One subsystem of AGORA2 Escherichia coli DEC11A, a genome-scale metabolic model of Escherichia coli DEC11A, version 2.01: 44 reactions and 65 genes.

reaction | equation | compartment | EC | gene rule | PMID
1-Pyrroline-4-hydroxy-2-carboxylate aminohydrolase (decyclizing) | 1-Pyrroline-4-hydroxy-2-carboxylate + H2O + H+ ⇌ 2,5-Dioxopentanoate + Ammonium | cytosol | 3.5.4.22 | BE91_RS22595 | -
5-deoxyadenosine nuclosidase | 5-Deoxyadenosine + H2O → 5-deoxyribose + Adenine | cytosol | - | - | -
Trans-aconitate methyltransferase | trans-Aconitate + S-Adenosyl-L-methionine → E-3-carboxy-2-pentenedioate 6-methyl ester + S-Adenosyl-L-homocysteine | cytosol | 2.1.1.144 | BE91_RS15800 or WP_001286554.1 | -
S-Adenosyl-L-methionine:[myelin-basic-protein]-arginine N-omega methyltransferase | S-Adenosyl-L-methionine + [Myeline basic protein] L-arginine ⇌ S-Adenosyl-L-homocysteine + H+ + [Myeline basic protein] N(omega)-methyl-L-arginine | cytosol | - | WP_000096076.1 | -
acetylornithine transaminase | N(2)-acetyl-L-ornithine + 2-Oxoglutarate ⇌ 2-acetamido-5-oxopentanoate + L-glutamate | cytosol | 2.6.1.11 | 868186.3.4581_7.peg | -
glutamate 5-kinase | ATP + L-glutamate → ADP + L-Glutamate 5-phosphate | cytosol | 2.7.2.11 | 868186.3.198.peg | -
Glutamate-5-semialdehyde dehydrogenase, reversible | L-Glutamate 5-phosphate + H+ + NADPH ⇌ L-Glutamate 5-semialdehyde + NADP+ + phosphate | cytosol | 1.2.1.41 | 868186.3.199.peg | -
ornithine transacetylase | N(2)-acetyl-L-ornithine + L-glutamate ⇌ N-acetyl-L-glutamate(2-) + Ornithine | cytosol | 2.3.1.35 | 868186.3.4580.peg | -
acetylglutamate kinase | N-acetyl-L-glutamate(2-) + ATP → N-acetyl-L-gamma-glutamyl phosphate(3-) + ADP | cytosol | 2.7.2.8 | (WP_001295507.1 or BE91_RS02950) or (BE91_RS02950 or WP_001295507.1) | -
L-Arginine:glycine amidinotransferase | 4-Aminobutanoate + L-arginine ⇌ 4-Guanidinobutanoate + Ornithine | cytosol | - | BE91_RS11270 or BE91_RS00660 or BE91_RS20415 or BE91_RS03010 | -
4-Guanidinobutanoate amidinohydrolase | 4-Guanidinobutanoate + H2O ⇌ 4-Aminobutanoate + Urea | cytosol | - | BE91_RS22940 or WP_001299008.1 | -
Adenosylmethionine Decarboxylase | S-Adenosyl-L-methionine + H+ → S-Adenosylmethioninamine + CO2 | cytosol | 4.1.1.50 | BE91_RS00140 | -
allophanate hydrolase | Allophanate + H2O + 3 H+ → 2 CO2 + 2 Ammonium | cytosol | 3.5.1.54 | BE91_RS21200 and BE91_RS21205 | -
amidase | 4-Guanidinobutanamide + H2O → 4-Guanidinobutanoate + Ammonium | cytosol | 3.5.1.4 | BE91_RS23325 | -
amidase | H2O + 2-Phenylacetamide → Ammonium + phenylacetate | cytosol | 3.5.1.4 | BE91_RS23325 | -
amidase | Acetamide + H2O → Acetate + Ammonium | cytosol | 3.5.1.4 | BE91_RS23325 | -
amidase | Acrylamide + H2O → acrylate + Ammonium | cytosol | 3.5.1.4 | BE91_RS23325 | -
arginine decarboxylase | L-arginine + H+ → agmatinium(2+) + CO2 | cytosol | 4.1.1.19 | BE91_RS02130 or BE91_RS08445 or (WP_001295380.1 or WP_000978651.1) | -
agmatinase | agmatinium(2+) + H2O → Putrescine + Urea | cytosol | 3.5.3.11 | WP_000105566.1 or BE91_RS08455 | -
Spermidine:putrescine 4-aminobutyltransferase | Putrescine + Spermidine ⇌ trimethylenediaminium + Homospermidine | cytosol | - | BE91_RS03050 or WP_001298967.1 | -
Putrescine:putrescine 4-aminobutyltransferase (ammonia-forming) | 2 Putrescine ⇌ Homospermidine + Ammonium | cytosol | - | WP_001298967.1 or BE91_RS03050 | -
Putrescine Transaminase | 2-Oxoglutarate + Putrescine → 4-Aminobutanal + L-glutamate | cytosol | 2.6.1.29 | WP_001297164.1 or BE91_RS07300 | -
Arginine racemase | L-arginine ⇌ D-arginine | cytosol | - | BE91_RS11760 or BE91_RS03540 | -
Arginine succinyltransferase | L-arginine + Succinyl-CoA → CoA + H+ + N2-Succinyl-L-arginine | cytosol | 2.3.1.109 | WP_000989414.1 or BE91_RS14720 | -
Succinylarginine dihydrolase | 2 H2O + 2 H+ + N2-Succinyl-L-arginine → CO2 + 2 Ammonium + N2-Succinyl-L-ornithine | cytosol | 2.6.1.69 | BE91_RS14730 or WP_000995007.1 | -
Succinylornithine transaminase | 2-Oxoglutarate + N2-Succinyl-L-ornithine → L-glutamate + N2-Succinyl-L-glutamate 5-semialdehyde | cytosol | 2.6.1.81 | BE91_RS14715 | -
Succinylglutamic semialdehyde dehydrogenase | H2O + NAD+ + N2-Succinyl-L-glutamate 5-semialdehyde → 2 H+ + NADH + N2-Succinyl-L-glutamate | cytosol | 1.2.1.71 | BE91_RS14725 | -
Succinylglutamate desuccinylase | H2O + N2-Succinyl-L-glutamate → L-glutamate + Succinate | cytosol | 3.5.1.96 | (BE91_RS14735 or WP_000368492.1) or (WP_000368492.1 or BE91_RS14735) | -
Carbamate kinase | ATP + CO2 + Ammonium → ADP + Carbamoyl phosphate + 2 H+ | cytosol | - | WP_000855356.1 or BE91_RS23025 or BE91_RS22065 or WP_000661649.1 | -
N-acetylornithine carbamoyltransferase | N(2)-acetyl-L-ornithine + Carbamoyl phosphate → N-Acetyl-L-citrulline + phosphate | cytosol | 2.1.3.9 | WP_000098612.1 or WP_000087280.1 or BE91_RS11265 or BE91_RS08495 | -
Creatinine iminohydrolase | creatinine + H2O + H+ ⇌ N-Methylhydantoin + Ammonium | cytosol | - | WP_001176295.1 or BE91_RS17110 | -
L-Erythro-4-Hydroxyglutamate:2-Oxoglutarate Aminotransferase | 2-Oxoglutarate + erythro-4-hydroxy-L-glutamate(1-) → 4-hydroxy-2-oxoglutarate(2-) + L-glutamate | cytosol | 2.6.1.1 | WP_000462687.1 or BE91_RS19695 | -
2-dehydro-3-deoxy-phosphogluconate aldolase | 4-hydroxy-2-oxoglutarate(2-) ⇌ glyoxylate + Pyruvate | cytosol | 4.1.2.14 | (BE91_RS14235 and (BE91_RS14235 or BE91_RS08485)) or (BE91_RS14235 or BE91_RS08485) | -
gamma-glutamyl-gamma aminobutyric acid dehydrogenase | gamma-glutamyl-gamma-butyraldehyde + H2O + NADP+ ⇌ gamma-glutamyl-gamma aminobutyric acid + 2 H+ + NADPH | cytosol | 1.2.1.- | BE91_RS16990 or (WP_001289165.1 or BE91_RS05630 or WP_000799956.1) | -
Gamma-glutamyl-gamma aminobutyric acid dehydrogenase, NAD | gamma-glutamyl-gamma-butyraldehyde + H2O + NAD+ ⇌ gamma-glutamyl-gamma aminobutyric acid + 2 H+ + NADH | cytosol | 1.2.1.- | BE91_RS16990 or (WP_000799956.1 or BE91_RS05630 or WP_001289165.1) | -
methylthioadenosine nucleosidase | 5-Methylthioadenosine + H2O → 5-Methylthio-D-ribose + Adenine | cytosol | 3.2.2.16 | BE91_RS23555 and BE91_RS23555 | -
L-ProlineNADP+ 5-oxidoreductase | NADP+ + L-proline ⇌ 1-Pyrroline-5-carboxylate + 2 H+ + NADPH | cytosol | 1.5.1.2 | WP_001295331.1 or BE91_RS22720 | -
L-ProlineNAD+ 5-Oxidoreductase | NAD+ + L-proline → 1-Pyrroline-5-carboxylate + 2 H+ + NADH | cytosol | 1.5.1.2, 1.5.99.8 | BE91_RS22720 or WP_001295331.1 | -
Proline Dehydrogenase | FAD + L-proline → 1-Pyrroline-5-carboxylate + FADH2 + H+ | cytosol | 1.5.-.-, 1.5.99.8 | BE91_RS18775 | -
Proline dehydrogenase (trans-4-Hydroxy-L-proline) | trans-4-hydroxy-L-proline + FAD ⇌ L-1-Pyrroline-3-hydroxy-5-carboxylate + FADH2 + H+ | cytosol | 1.5.99.8 | BE91_RS18775 | -
Glutathionylspermidine amidase | Glutathionylspermidine + H2O → Reduced glutathione + Spermidine | cytosol | 3.5.1.78 | BE91_RS07825 | -
Glutathionylspermidine synthetase | ATP + Reduced glutathione + Spermidine → ADP + Glutathionylspermidine + H+ + phosphate | cytosol | 6.3.1.8 | BE91_RS07825 | -
Spermidine acetyltransferase | Acetyl-CoA + Spermidine → N(1)-acetylspermidinium(2+) + CoA + H+ | cytosol | 2.3.1.57 | BE91_RS15515 or WP_001138581.1 | -
Spermidine acetyltransferase (N8) | Acetyl-CoA + Spermidine → CoA + H+ + N(8)-acetylspermidinium(2+) | cytosol | 2.3.1.57, 2.6.1.29 | BE91_RS15515 or WP_001138581.1 | -

Genes: BE91_RS22595, BE91_RS22940, WP_001299008.1, WP_001295507.1, BE91_RS02950, WP_000098612.1, WP_000087280.1, BE91_RS11265, BE91_RS08495, BE91_RS15800, WP_001286554.1, 868186.3.4581_7.peg, BE91_RS00140, WP_000105566.1, BE91_RS08455, BE91_RS21200, BE91_RS21205, BE91_RS23325, BE91_RS11270, BE91_RS00660, BE91_RS20415, BE91_RS03010, BE91_RS02130, BE91_RS08445, WP_001295380.1, WP_000978651.1, BE91_RS11760, BE91_RS03540, WP_000989414.1, BE91_RS14720, WP_000855356.1, BE91_RS23025, BE91_RS22065, WP_000661649.1, WP_001176295.1, BE91_RS17110, BE91_RS14235, BE91_RS08485, WP_000462687.1, BE91_RS19695, 868186.3.199.peg, BE91_RS16990, WP_001289165.1, BE91_RS05630, WP_000799956.1, 868186.3.198.peg, BE91_RS07825, WP_000096076.1, BE91_RS23555, 868186.3.4580.peg, WP_001295331.1, BE91_RS22720, BE91_RS18775, BE91_RS03050, WP_001298967.1, WP_001297164.1, BE91_RS07300, BE91_RS14730, WP_000995007.1, BE91_RS14735, WP_000368492.1, BE91_RS14725, BE91_RS14715, BE91_RS15515, WP_001138581.1

Subsystem: Arginine and proline metabolism